Cardiolipin Biosynthesis CL(a-13:0/20:0/20:0/i-24:0) (SMP0711282)

Organism: Rattus norvegicus
Category: Metabolite Pathway / Metabolic
Propagated by homology from SMP0245947

Description
Cardiolipin (CL) is an important component of the inner mitochondrial membrane where it constitutes about 20% of the total lipid composition. It is essential for the optimal function of numerous enzymes that are involved in mitochondrial energy metabolism (Wikipedia). Cardiolipin biosynthesis occurs mainly in the mitochondria, but there also exists an alternative synthesis route for CDP-diacylglycerol that takes place in the endoplasmic reticulum. This second route may supplement this pathway. All membrane-localized enzymes are coloured dark green in the image. First, dihydroxyacetone phosphate (or glycerone phosphate) from glycolysis is used by the cytosolic enzyme glycerol-3-phosphate dehydrogenase [NAD(+)] to synthesize sn-glycerol 3-phosphate. Second, the mitochondrial outer membrane enzyme glycerol-3-phosphate acyltransferase esterifies an acyl-group to the sn-1 position of sn-glycerol 3-phosphate to form 1-acyl-sn-glycerol 3-phosphate (lysophosphatidic acid or LPA). Third, the enzyme 1-acyl-sn-glycerol-3-phosphate acyltransferase converts LPA into phosphatidic acid (PA or 1,2-diacyl-sn-glycerol 3-phosphate) by esterifying an acyl-group to the sn-2 position of the glycerol backbone. PA is then transferred to the inner mitochondrial membrane to continue cardiolipin synthesis. Fourth, magnesium-dependent phosphatidate cytidylyltransferase catalyzes the conversion of PA into CDP-diacylglycerol. Fifth, CDP-diacylglycerol--glycerol-3-phosphate 3-phosphatidyltransferase synthesizes phosphatidylglycerophosphate (PGP). Sixth, phosphatidylglycerophosphatase and protein-tyrosine phosphatase dephosphorylates PGP to form phosphatidylglycerol (PG). Last, cardiolipin synthase catalyzes the synthesis of cardiolipin by transferring a phosphatidyl group from a second CDP-diacylglycerol to PG. It requires a divalent metal cation cofactor.

References
PMID 15057822, PMID 22673903, PMID 15489334, PMID 15632090